Phenylalanine, tyrosine and tryptophan biosynthesis in Clostridium cellulovorans 743B
Subsystem of KBase model GCF_000145275.1, a genome-scale metabolic model of Clostridium cellulovorans 743B. It holds 19 reactions and 20 genes.
The model file names no subsystems; reactions are grouped by the subsystem or pathway that their identifiers have in BiGG, VMH, KEGG or MetaCyc, so a group may be only a fragment of its pathway.

reaction | equation | compartment | EC | gene rule | PMID
ATP:shikimate 3-phosphotransferase | ATP + Shikimate <-> ADP + H+ + 3-phosphoshikimate | cytosol | 2.7.1.71 | CLOCEL_RS01785 | -
Phosphoenolpyruvate:3-phosphoshikimate 5-O-(1-carboxyvinyl)-transferase | Phosphoenolpyruvate + 3-phosphoshikimate <-> Phosphate + 5-O--1-Carboxyvinyl-3-phosphoshikimate | cytosol | 2.5.1.19 | CLOCEL_RS01800 and CLOCEL_RS15025 | -
5-O-(1-Carboxyvinyl)-3-phosphoshikimate phosphate-lyase (chorismate-forming) | 5-O--1-Carboxyvinyl-3-phosphoshikimate -> Phosphate + Chorismate | cytosol | 4.2.3.5 | CLOCEL_RS00510 and CLOCEL_RS01795 | -
Chorismate pyruvate-lyase (amino-accepting) | L-Glutamine + Chorismate -> Pyruvate + L-Glutamate + H+ + Anthranilate | cytosol | 4.1.3.27 | CLOCEL_RS02170 and CLOCEL_RS10830 | -
N-(5-Phospho-D-ribosyl)anthranilate:pyrophosphate phosphoribosyl-transferase | Anthranilate + PRPP -> PPi + H+ + N-5-phosphoribosyl-anthranilate | cytosol | 2.4.2.18 | CLOCEL_RS10855 | -
N-(5-Phospho-beta-D-ribosyl)anthranilate ketol-isomerase | N-5-phosphoribosyl-anthranilate <-> 1-(2-carboxyphenylamino)-1-deoxyribulose 5-phosphate | cytosol | 5.3.1.24 | CLOCEL_RS10845 | -
1-(2-Carboxyphenylamino)-1-deoxy-D-ribulose-5-phosphate carboxy-lyase(cyclizing) | H+ + 1-(2-carboxyphenylamino)-1-deoxyribulose 5-phosphate -> H2O + CO2 + Indoleglycerol phosphate | cytosol | 4.1.1.48 | CLOCEL_RS10850 | -
(1S,2R)-1-C-(indol-3-yl)glycerol 3-phosphate D-glyceraldehyde-3-phosphate-lyase | Indoleglycerol phosphate <-> Glyceraldehyde3-phosphate + indol | cytosol | 4.1.2.8, 4.2.1.20 | CLOCEL_RS10835 and CLOCEL_RS10840 | -
L-serine hydro-lyase (adding indole; L-tryptophan-forming) | L-Serine + indol -> H2O + L-Tryptophan | cytosol | 4.2.1.122, 4.2.1.20 | CLOCEL_RS10835 and CLOCEL_RS10840 | -
chorismate pyruvate-lyase (amino-accepting; anthranilate-forming) | NH3 + Chorismate -> H2O + Pyruvate + H+ + Anthranilate | cytosol | 4.1.3.27 | CLOCEL_RS02170 and CLOCEL_RS10830 | -
Chorismate pyruvatemutase | Chorismate -> Prephenate | cytosol | 5.4.99.5 | - | -
Prephenate:NAD+ oxidoreductase(decarboxylating) | NAD + Prephenate -> NADH + CO2 + p-hydroxyphenylpyruvate | cytosol | 1.3.1.12 | CLOCEL_RS01805 | -
Prephenate:NADP+ oxidoreductase(decarboxylating) | NADP + Prephenate -> NADPH + CO2 + p-hydroxyphenylpyruvate | cytosol | 1.3.1.13 | CLOCEL_RS01805 | -
prephenate hydro-lyase (decarboxylating; phenylpyruvate-forming) | H+ + Prephenate -> H2O + CO2 + Phenylpyruvate | cytosol | 4.2.1.51, 4.2.1.91 | CLOCEL_RS01790 | -
L-arogenate:2-oxoglutarate aminotransferase | Oxaloacetate + Pretyrosine <-> L-Aspartate + Prephenate | cytosol | 2.6.1.57, 2.6.1.78 | CLOCEL_RS09760 | -
Shikimate:NADP+ 3-oxidoreductase | NADP + Shikimate <-> NADPH + H+ + 3-Dehydroshikimate | cytosol | 1.1.1.25, 1.1.1.282 | CLOCEL_RS06375 | -
Phosphoenolpyruvate:D-erythrose-4-phosphate C-(1-carboxyvinyl)transferase (phosphate hydrolysing, 2-carboxy-2-oxoethyl-forming) | H2O + Phosphoenolpyruvate + D-Erythrose4-phosphate -> Phosphate + DAHP | cytosol | 2.5.1.54, 4.1.2.15 | CLOCEL_RS06480 and CLOCEL_RS01810 | -
2-Dehydro-3-deoxy-D-arabino-heptonate 7-phosphate phosphate-lyase (cyclyzing) | DAHP -> Phosphate + 5-Dehydroquinate | cytosol | 4.2.3.4 | CLOCEL_RS13440 | -
3-Dehydroquinate hydro-lyase | 5-Dehydroquinate -> H2O + 3-Dehydroshikimate | cytosol | 4.2.1.10 | CLOCEL_RS00515 | -

Genes: CLOCEL_RS10835, CLOCEL_RS10840, CLOCEL_RS01785, CLOCEL_RS01805, CLOCEL_RS13440, CLOCEL_RS02170, CLOCEL_RS10830, CLOCEL_RS06375, CLOCEL_RS01790, CLOCEL_RS00510, CLOCEL_RS01795, CLOCEL_RS09760, CLOCEL_RS10845, CLOCEL_RS10855, CLOCEL_RS01800, CLOCEL_RS15025, CLOCEL_RS00515, CLOCEL_RS06480, CLOCEL_RS01810, CLOCEL_RS10850